One subsystem of Path2Models BMID000000142012, a genome-scale metabolic model of Paenibacillus sp. (strain JDR-2): 1 reaction and 4 genes.
The model assigns no subsystems; reactions are grouped by the KEGG pathway of their KEGG reaction, so a group may be only a fragment of its pathway. Arrows are two-way because the pipeline did not curate directions.

reaction | equation | compartment | EC | gene rule | PMID
Acetyl-CoA:carbon-dioxide ligase (ADP-forming) | H(+) + malonyl-CoA(5-) + ADP + phosphate <=> acetyl-CoA(4-) + ATP + bicarbonate | intracellular | 6.4.1.2 | Pjdr2_2302 or Pjdr2_2303 or Pjdr2_4478 or Pjdr2_4479 | -

Genes: Pjdr2_2302, Pjdr2_2303, Pjdr2_4478, Pjdr2_4479

Subsystem: Tetracycline biosynthesis